One subsystem of EMBL GEMs Fusobacterium perfoetens ATCC 29250, a genome-scale metabolic model of Fusobacterium perfoetens ATCC 29250: 3 reactions and 2 genes.
The model file names no subsystems; reactions are grouped by the subsystem or pathway that their identifiers have in BiGG, VMH, KEGG or MetaCyc, so a group may be only a fragment of its pathway.

- ATP + Bicarbonate + Pyruvate => ADP + H+ + Oxaloacetate + Phosphate in the cytosol. Pyruvate carboxylase (EC 6.4.1.1), encoded by T364_RS0109660.
- Nicotinamide adenine dinucleotide + Dihydrolipoamide => H+ + Nicotinamide adenine dinucleotide - reduced + Lipoamide in the cytosol. Pyruvate dehydrogenase (dihydrolipoamide dehydrogenase) reversible (EC 1.8.1.4), encoded by lpdA.
- 2-Oxoglutarate + H+ + Lipoamide <=> CO2 + S Succinyldihydrolipoamide in the cytosol. Oxoglutarate dehydrogenase (lipoamide) (EC 1.2.4.2), no gene assigned.

Subsystem: TCA cycle